Pathway: Sulfur cycle - Bacillus cereus G9842
KEGG pathway bcg01320
Organism: Bacillus cereus G9842 (Prokaryotes > Bacteria > Bacilli > Bacillus)
Projected from a reference pathway through KEGG orthologs, so not all of it need apply to this organism.
Class: Pathway map

Assimilatory sulfate reduction, sulfate => H2S (module M00176, partly present)
1. Sulfate => Adenylyl sulfate. ATP + Sulfate <=> Diphosphate + Adenylyl sulfate (R00529, EC 2.7.7.4). Catalysed by sulfate adenylyltransferase: sat (BCG9842_B3867).
2. Adenylyl sulfate => 3'-Phosphoadenylyl sulfate. ATP + Adenylyl sulfate <=> ADP + 3'-Phosphoadenylyl sulfate (R00509, EC 2.7.1.25). Catalysed by adenylylsulfate kinase: cysC (BCG9842_B3866).
3. 3'-Phosphoadenylyl sulfate => Sulfite. Thioredoxin + 3'-Phosphoadenylyl sulfate <=> Thioredoxin disulfide + Sulfite + Adenosine 3',5'-bisphosphate (R02021, EC 1.8.4.8). Catalysed by phosphoadenosine phosphosulfate reductase: cysH (BCG9842_B3868).
4. Sulfite => Hydrogen sulfide. Hydrogen sulfide + 3 NADP+ + 3 H2O <=> Sulfite + 3 NADPH + 3 H+ (R00858, EC 1.8.1.2). Catalysed by sulfite reductase (NADPH) flavoprotein alpha-component: BCG9842_B0373.

Further reactions
Hydrogen sulfide => L-Cysteine. O-Acetyl-L-serine + Hydrogen sulfide <=> L-Cysteine + Acetate (R00897, EC 2.5.1.47). Catalysed by cysteine synthase: BCG9842_B2298, cysK2 (BCG9842_B3506), cysK1 (BCG9842_B5241).

Other genes on the map
BCG9842_B0768: conserved hypothetical protein [K16937; EC 1.8.5.2]
BCG9842_B5130: conserved hypothetical protein [K16937; EC 1.8.5.2]

Modules complete in this genome
Cysteine biosynthesis, serine => cysteine (M00021)
